Citrate cycle (TCA cycle) in Haemophilus influenzae
Subsystem of 727.972 (emmamglass/Bacterial_Pathogens_GENRE_Database), a genome-scale metabolic model of Haemophilus influenzae. It holds 7 reactions and 13 genes.
The model file names no subsystems; reactions are grouped by the subsystem or pathway that their identifiers have in BiGG, VMH, KEGG or MetaCyc, so a group may be only a fragment of its pathway.
Gene identifiers with a prefix, such as caba:SBC2_75270, appear to be sequence matches in KEGG and can belong to other species.

- Q + Succinate <=> Fumarate + QH2 in the cytosol. Complex_II (EC 1.3.5.1), encoded by caba:SBC2_75270 or hiq:CGSHiGG_07670 or hin:HI0834 or lhk:LHK_02418 or hiu:HIB_09680 or hin:HI0832 or hpr:PARA_05120.
- L-Malate <=> H2O + Fumarate in the cytosol. Fumarate Hydratase (EC 4.2.1.2), encoded by hif:HIBPF_07650.
- ATP + CoA + Succinate <=> ADP + Phosphate + Succinyl-CoA in the cytosol. Succinate Thiokinase (EC 6.2.1.5), encoded by hiz:R2866_1207 or hiu:HIB_13550.
- Dihydrolipoamide-E + Succinyl-CoA <=> S-Succinyldihydrolipoamide-E + CoA in the cytosol. 2-oxoacid dehydrogenase family protein (EC 2.3.1.61), encoded by hif:HIBPF_05800.
- Enzyme N6-(lipoyl)lysine + 3-Carboxy-1-hydroxypropyl-ThPP <=> S-Succinyldihydrolipoamide-E + TPP in the cytosol. 2-oxoglutarate dehydrogenase E1 component, putative / oxoglutarate decarboxylase, putative / alpha-ketoglutaric dehydrogenase, putative (EC 1.2.4.2), encoded by hif:HIBPF_05790.
- 2-Oxoglutarate + TPP + H+ => 3-Carboxy-1-hydroxypropyl-ThPP + CO2 in the cytosol. 2-Oxoglutarate Dehydrogenase E1 Component, Putative / Oxoglutarate Decarboxylase, Putative / Alpha-Ketoglutaric Dehydrogenase, Putative (EC 1.2.4.2), encoded by hif:HIBPF_05790.
- NAD + L-Malate <=> NADH + Oxaloacetate + H+ in the cytosol. Malate Dehydrogenase (Nad) (EC 1.1.1.299, 1.1.1.37), encoded by hiu:HIB_13680.

Genes: hif:HIBPF_05790, caba:SBC2_75270, hiq:CGSHiGG_07670, hin:HI0834, lhk:LHK_02418, hiu:HIB_09680, hin:HI0832, hpr:PARA_05120, hif:HIBPF_07650, hif:HIBPF_05800, hiz:R2866_1207, hiu:HIB_13550, hiu:HIB_13680